A KEGG organism pathway
Organism: Mycobacteroides abscessus subsp. massiliense GO 06 (Prokaryotes > Bacteria > Actinomycetota > Mycobacteroides)
Derived from the reference map by orthology, which does not show that the pathway is active here.

Genes:
MYCMA_2556: short-chain dehydrogenase [K00076; EC 1.1.1.159]
MYCMA_1247: AMP-dependent synthetase [K15868; EC 6.2.1.7]

The pathway described above: Secondary bile acid biosynthesis - Mycobacteroides abscessus subsp. massiliense GO 06
KEGG pathway mmv00121
Class: Metabolism > Lipid metabolism
